type IV lipoteichoic acid biosynthesis (S. pneumoniae) in Rhodotorula toruloides NP11
Subsystem of Rhodosporidium toruloides-GEM_v1.3.0 (SysBioChalmers/MESBcourse), a genome-scale metabolic model of Rhodotorula toruloides NP11. It holds 1 reaction.
The model file names no subsystems; reactions are grouped by the subsystem or pathway that their identifiers have in BiGG, VMH, KEGG or MetaCyc, so a group may be only a fragment of its pathway.

Boundary reactions, extracellular, leaves the system: choline.